One subsystem of Lactobacillus casei T71499 (Tjmoutinho/Lactobacillus), a genome-scale metabolic model of Lacticaseibacillus casei T71499: 3 reactions and 2 genes.
The model file names no subsystems; reactions are grouped by the subsystem or pathway that their identifiers have in BiGG, VMH, KEGG or MetaCyc, so a group may be only a fragment of its pathway.

1. (S)-malate hydro-lyase (fumarate-forming), EC 4.2.1.2
   L-Malate <=> H2O + Fumarate  (cytosol)
   Genes: 1051658_._3_._peg_._2443

2. 3-Carboxy-1-hydroxypropyl-ThPP:lipoamde, EC 1.2.4.2
   Lipoamide + 3-Carboxy-1-hydroxypropyl-ThPP <=> TPP + S-Succinyldihydrolipoamide  (cytosol)
   Genes: 1051658_._3_._peg_._508

3. 2-Oxoglutarate:Thiamin diphosphate 2-oxidoreductase(decarboxylating, EC 1.2.4.2
   2-Oxoglutarate + TPP + H+ => CO2 + 3-Carboxy-1-hydroxypropyl-ThPP  (cytosol)
   Genes: 1051658_._3_._peg_._508

Subsystem: Citrate cycle (TCA cycle)